Phenylalanine, tyrosine and tryptophan biosynthesis in Sporobacter termitidis
Subsystem of 44749.0 (lanl/friendlyNets), a genome-scale metabolic model of Sporobacter termitidis. It holds 19 reactions and 16 genes.
The model file names no subsystems; reactions are grouped by the subsystem or pathway that their identifiers have in BiGG, VMH, KEGG or MetaCyc, so a group may be only a fragment of its pathway.

- Pretyrosine + NADP => L-Tyrosine + NADPH + CO2 in the cytosol. L-arogenate:NADP+ oxidoreductase (EC 1.3.1.78, 1.3.1.79), encoded by SHH93872.1.
- H2O + Phosphoenolpyruvate + D-Erythrose4-phosphate => Phosphate + DAHP in the cytosol. Phosphoenolpyruvate:D-erythrose-4-phosphate C-(1-carboxyvinyl)transferase (phosphate hydrolysing, 2-carboxy-2-oxoethyl-forming) (EC 2.5.1.54, 4.1.2.15), encoded by SHI21493.1 or SHH93887.1.
- DAHP => 5-Dehydroquinate + Phosphate in the cytosol. 2-Dehydro-3-deoxy-D-arabino-heptonate 7-phosphate phosphate-lyase (cyclyzing) (EC 4.2.3.4), encoded by SHH93856.1.
- 5-Dehydroquinate => 3-Dehydroshikimate + H2O in the cytosol. 3-Dehydroquinate hydro-lyase (EC 4.2.1.10), encoded by SHH93753.1.
- NADPH + H+ + 3-Dehydroshikimate => NADP + Shikimate in the cytosol. Shikimate:NADP+ 3-oxidoreductase (EC 1.1.1.25, 1.1.1.282), no gene assigned.
- Shikimate + ATP => 3-phosphoshikimate + ADP + H+ in the cytosol. ATP:shikimate 3-phosphotransferase (EC 2.7.1.71), encoded by SHH93774.1.
- Phosphoenolpyruvate + 3-phosphoshikimate <=> Phosphate + 5-O--1-Carboxyvinyl-3-phosphoshikimate in the cytosol. Phosphoenolpyruvate:3-phosphoshikimate 5-O-(1-carboxyvinyl)-transferase (EC 2.5.1.19), encoded by SHH93840.1.
- 5-O--1-Carboxyvinyl-3-phosphoshikimate => Phosphate + Chorismate in the cytosol. 5-O-(1-Carboxyvinyl)-3-phosphoshikimate phosphate-lyase (chorismate-forming) (EC 4.2.3.5), encoded by SHH93823.1.
- Chorismate + L-Glutamine => Anthranilate + Pyruvate + L-Glutamate + H+ in the cytosol. Chorismate pyruvate-lyase (amino-accepting) (EC 4.1.3.27), encoded by SHI21441.1 and SHI21449.1.
- Anthranilate + PRPP => PPi + H+ + N-5-phosphoribosyl-anthranilate in the cytosol. N-(5-Phospho-D-ribosyl)anthranilate:pyrophosphate phosphoribosyl-transferase (EC 2.4.2.18), encoded by SHI21459.1.
- N-5-phosphoribosyl-anthranilate <=> 1-(2-carboxyphenylamino)-1-deoxyribulose 5-phosphate in the cytosol. N-(5-Phospho-beta-D-ribosyl)anthranilate ketol-isomerase (EC 5.3.1.24), encoded by SHI21470.1.
- H+ + 1-(2-carboxyphenylamino)-1-deoxyribulose 5-phosphate => H2O + CO2 + Indoleglycerol phosphate in the cytosol. 1-(2-Carboxyphenylamino)-1-deoxy-D-ribulose-5-phosphate carboxy-lyase(cyclizing) (EC 4.1.1.48), encoded by SHI21465.1.
- Indoleglycerol phosphate <=> Glyceraldehyde3-phosphate + indol in the cytosol. (1S,2R)-1-C-(indol-3-yl)glycerol 3-phosphate D-glyceraldehyde-3-phosphate-lyase (EC 4.1.2.8, 4.2.1.20), encoded by SHI21477.1 and SHI21485.1.
- L-Serine + indol => L-Tryptophan + H2O in the cytosol. L-serine hydro-lyase (adding indole; L-tryptophan-forming) (EC 4.2.1.122, 4.2.1.20), encoded by SHI21477.1 and SHI21485.1.
- Chorismate => Prephenate in the cytosol. Chorismate pyruvatemutase (EC 5.4.99.5), encoded by SHH93805.1 or SHH93805.1.
- Prephenate + NAD => p-hydroxyphenylpyruvate + NADH + CO2 in the cytosol. Prephenate:NAD+ oxidoreductase(decarboxylating) (EC 1.3.1.12), encoded by SHH93840.1.
- H+ + Prephenate => Phenylpyruvate + H2O + CO2 in the cytosol. prephenate hydro-lyase (decarboxylating; phenylpyruvate-forming) (EC 4.2.1.51, 4.2.1.91), encoded by SHH93805.1 or SHH93805.1.
- NH3 + Chorismate => H2O + Pyruvate + H+ + Anthranilate in the cytosol. chorismate pyruvate-lyase (amino-accepting; anthranilate-forming) (EC 4.1.3.27), encoded by SHI21441.1 and SHI21449.1.
- NAD + Pretyrosine => NADH + CO2 + L-Tyrosine in the cytosol. L-arogenate:NAD+ oxidoreductase (EC 1.3.1.43, 1.3.1.79), encoded by SHH93872.1.